One subsystem of 2676752.3 (emmamglass/bacterialvaginosis_interactions), a genome-scale metabolic model of Bifidobacteriaceae bacterium NR044: 62 reactions.
The model file names no subsystems; reactions are grouped by the subsystem or pathway that their identifiers have in BiGG, VMH, KEGG or MetaCyc, so a group may be only a fragment of its pathway.

1. Tetrathionate Reductase
   Tetrathionate [extracellular] + methymenaquinol 7 [extracellular] <-> methylmenaquinone 7 [cytosol] + 2 H2S2O3 [cytosol]

2. Fe (III) Reductase (methylmenaquinone 7: 2H per 2 e-)
   2 fe3 [extracellular] + methymenaquinol 7 [extracellular] <-> 2 H+ [cytosol] + 2 Fe2+ [cytosol] + methylmenaquinone 7 [cytosol]

3. Sulfite Reductase (methylmenaquinone)
   Sulfite [extracellular] + 3 methymenaquinol 7 [extracellular] <-> 3 H2O [cytosol] + H2S [cytosol] + 3 methylmenaquinone 7 [cytosol]

4. Co(III) Reductase: S. oneidensis
   2 Co3+ [extracellular] + methymenaquinol 7 [extracellular] <-> 2 H+ [cytosol] + 2 Co2+ [cytosol] + methylmenaquinone 7 [cytosol]

5. Rxnbwi-115367.Ce
   Co2+ [extracellular] + H2O [extracellular] + ATP [cytosol] <-> ADP [cytosol] + Phosphate [cytosol] + H+ [cytosol] + Co2+ [cytosol]

6. fatty acid peroxisomal transport
   tetracosanoate [extracellular] <-> tetracosanoate [cytosol]

7. UDP-N-acetyl-D-glucosamine transport via diffusion (extracellular to periplasm)
   UDP-N-acetylglucosamine [extracellular] <-> UDP-N-acetylglucosamine [cytosol]

8. magnesium transport in/out via permease (no H+), EC 1.A.35.-.-
   Mg [extracellular] <-> Mg [cytosol]

9. Intracellular_FADH2_transport
   FADH2 [extracellular] <-> FADH2 [cytosol]

10. 5-Methyltetrahydrofolate mitochondrial transport via diffusion
   5-Methyltetrahydrofolate [extracellular] <-> 5-Methyltetrahydrofolate [cytosol]

11. farnesyl diphosphate transport (mitochondrial)
   Farnesyldiphosphate [extracellular] <-> Farnesyldiphosphate [cytosol]

12. Acyl-[acyl-carrier-protein] transporter, mitochondrial
   Acetyl-ACP [extracellular] <-> Acetyl-ACP [cytosol]

13. fatty acid peroxisomal transport via ABC system
   H2O [extracellular] + Tetradecenoyl-CoA [extracellular] + ATP [cytosol] <-> Tetradecenoyl-CoA [cytosol] + ADP [cytosol] + Phosphate [cytosol] + H+ [cytosol]

14. Dipeptide transport (ala-his)
   L-ala-L-his [extracellular] <-> L-ala-L-his [cytosol]

15. squalene endoplamic reticular transport
   Supraene [extracellular] <-> Supraene [cytosol]

16. -
   Malonyl-CoA [extracellular] <-> Malonyl-CoA [cytosol]

17. Fructoselysine transport via proton symport (periplasm)
   fructoselysine [extracellular] + H+ [extracellular] <-> fructoselysine [cytosol] + H+ [cytosol]

18. dAMP transport via diffusion (extracellular to periplasm)
   dAMP [extracellular] <-> dAMP [cytosol]

19. JM_Cre_733
   Oxaloacetate [extracellular] + H+ [extracellular] + Citrate [extracellular] <-> Citrate [cytosol] + Oxaloacetate [cytosol] + H+ [cytosol]

20. malate/oxaloacetate shuttle
   Oxaloacetate [extracellular] + L-Malate [extracellular] <-> Oxaloacetate [cytosol] + L-Malate [cytosol]

21. Acyl-[acyl-carrier-protein] transporter
   hexadecanoyl-acp [extracellular] <-> hexadecanoyl-acp [cytosol]

22. Chloride/Proton Antiport
   2 Cl- [extracellular] + H+ [extracellular] <-> H+ [cytosol] + 2 Cl- [cytosol]

23. calcium (Ca+2) transport via diffusion (extracellular to periplasm)
   Ca2+ [extracellular] <-> Ca2+ [cytosol]

24. catechol transport via diffusion ( periplasm)
   Catechol [extracellular] <-> Catechol [cytosol]

25. Dipeptide transport (met-ala)
   L-met-L-ala [extracellular] <-> L-met-L-ala [cytosol]

26. Dipeptide transport (ala-gln)
   L-ala-L-gln [extracellular] <-> L-ala-L-gln [cytosol]

27. Mitochondrial thiamine pyrophosphate carrier 1
   TPP [extracellular] <-> TPP [cytosol]

28. Transport of dethiobiotin, mitochondrial
   Dethiobiotin [extracellular] <-> Dethiobiotin [cytosol]

29. 3-Methyl-2-oxopentanoate transport, diffusion, mitochondrial
   3MOP [extracellular] <-> 3MOP [cytosol]

30. Dipeptide transport (ala-leu)
   L-ala-L-leu [extracellular] <-> L-ala-L-leu [cytosol]

31. Quinolinate reversible mitochondrial transport
   Quinolinate [extracellular] <-> Quinolinate [cytosol]

32. 3-methyl-2-oxobutanoate transport, diffusion, mitochondrial
   3-Methyl-2-oxobutanoate [extracellular] <-> 3-Methyl-2-oxobutanoate [cytosol]

33. Trans-Rxnbwi-115486.Ce.Maizeexp.D-Ala-D-Ala_D-Ala-D-Ala
   Ala-Ala [extracellular] <-> Ala-Ala [cytosol]

34. L-Prolinylglycine transport via diffusion (extracellular to periplasm)
   L-Prolinylglycine [extracellular] <-> L-Prolinylglycine [cytosol]

35. sulfate transport exchange via proton symport
   H+ [extracellular] + Sulfite [extracellular] <-> H+ [cytosol] + Sulfite [cytosol]

36. 3-Oxalomalate transport via proton symport
   3-Oxalomalate [extracellular] + 3 H+ [extracellular] <-> 3-Oxalomalate [cytosol] + 3 H+ [cytosol]

37. manganese transport in via permease (no H+)
   Mn2+ [extracellular] <-> Mn2+ [cytosol]

38. sphinganine 1-phosphate endoplasmic reticular transport
   Sphinganine 1-phosphate [extracellular] <-> Sphinganine 1-phosphate [cytosol]

39. LalaDgluMdapDala (pentapeptide) transport via diffusion (extracellular to periplasm)
   L-alanine-D-glutamate-meso-2,6-diaminoheptanedioate-D-alanine [extracellular] <-> L-alanine-D-glutamate-meso-2,6-diaminoheptanedioate-D-alanine [cytosol]

40. TRANS-RXN0-479.cp
   Selenite [extracellular] + H2O [extracellular] + ATP [cytosol] <-> ADP [cytosol] + Phosphate [cytosol] + H+ [cytosol] + Selenite [cytosol]

41. TRANS-RXN0-480.cp
   Selenocysteine [extracellular] <-> Selenocysteine [cytosol]

42. sulfate transport via sodium symport
   Sulfate [extracellular] + 2 Na+ [extracellular] <-> Sulfate [cytosol] + 2 Na+ [cytosol]

43. all-trans-Octaprenyl diphosphate
   Farnesylfarnesylgeraniol [extracellular] <-> Farnesylfarnesylgeraniol [cytosol]

44. Trans-Rxnavi-26433.Ce.Brachyexp.Cpd0-1133_Cpd0-1133
   Celloheptaose [extracellular] <-> Celloheptaose [cytosol]

45. aspartate-glutamate peroxisomal shuttle
   L-Glutamate [extracellular] + L-Aspartate [extracellular] <-> L-Glutamate [cytosol] + L-Aspartate [cytosol]

46. -
   L-Glutamate [extracellular] + L-Proline [extracellular] <-> L-Glutamate [cytosol] + L-Proline [cytosol]

47. Cotransport of L-cysteine and H+
   2 H+ [extracellular] + 2 L-Cysteine [extracellular] <-> 2 H+ [cytosol] + 2 L-Cysteine [cytosol]

48. tryptophan uptake
   L-Tryptophan [extracellular] <-> L-Tryptophan [cytosol]

49. Cotransport of L-phenylalanine and H+
   2 L-Phenylalanine [extracellular] + 2 H+ [extracellular] <-> 2 L-Phenylalanine [cytosol] + 2 H+ [cytosol]

50. L-Lysine Transport Out Via Proton Antiport Reversible
   L-Lysine [extracellular] + H+ [extracellular] <-> L-Lysine [cytosol] + H+ [cytosol]

51. Cotransport of L-methionine and H+
   2 L-Methionine [extracellular] + 2 H+ [extracellular] <-> 2 L-Methionine [cytosol] + 2 H+ [cytosol]

52. Cotransport of L-serine and H+
   2 L-Serine [extracellular] + 2 H+ [extracellular] <-> 2 L-Serine [cytosol] + 2 H+ [cytosol]

53. Trans-Rxnbwi-115637.Ce.Maizeexp.Thr_Thr
   H+ [extracellular] + L-Threonine [extracellular] <-> H+ [cytosol] + L-Threonine [cytosol]

54. Cotransport of L-alanine and H+
   2 L-Alanine [extracellular] + 2 H+ [extracellular] <-> 2 L-Alanine [cytosol] + 2 H+ [cytosol]

55. sodium independent glutamine/arginine exchange
   L-Arginine [extracellular] + L-Glutamine [extracellular] <-> L-Arginine [cytosol] + L-Glutamine [cytosol]

56. L-tyrosine transport via diffusion (extracellular to periplasm)
   L-Tyrosine [extracellular] <-> L-Tyrosine [cytosol]

57. Cotransport of L-leucine and H+
   2 H+ [extracellular] + 2 L-Leucine [extracellular] <-> 2 H+ [cytosol] + 2 L-Leucine [cytosol]

58. Cotransport of L-glycine and H+
   2 Glycine [extracellular] + 2 H+ [extracellular] <-> 2 Glycine [cytosol] + 2 H+ [cytosol]

59. Trans-Rxnbwi-115637.Ce.Maizeexp.Asn_Asn
   H+ [extracellular] + L-Asparagine [extracellular] <-> H+ [cytosol] + L-Asparagine [cytosol]

60. Cotransport of L-histidine and H+
   2 H+ [extracellular] + 2 L-Histidine [extracellular] <-> 2 H+ [cytosol] + 2 L-Histidine [cytosol]

61. Trans-Rxnbwi-115637.Ce.Maizeexp.Ile_Ile
   H+ [extracellular] + L-Isoleucine [extracellular] <-> H+ [cytosol] + L-Isoleucine [cytosol]

62. Trans-Rxnbwi-115637.Ce.Maizeexp.Val_Val
   H+ [extracellular] + L-Valine [extracellular] <-> H+ [cytosol] + L-Valine [cytosol]

Subsystem: Transport